One carbon pool by folate in an organism or community that the file does not name
Subsystem of rm_A_aegypti (natJimenez/eukaryo_methods), a genome-scale metabolic model of an organism or community that the file does not name. It holds 7 reactions and 7 genes.
The model file names no subsystems; reactions are grouped by the subsystem or pathway that their identifiers have in BiGG, VMH, KEGG or MetaCyc, so a group may be only a fragment of its pathway.

1. dihydrofolate reductase (MNXR115841), EC 1.5.1.3
   DIHYDROFOLATE-GLU-N + NADPH + H+ → NADP+ + THF-GLU-N  (system)
   Genes: XP_001652716.2

2. 10-formyltetrahydrofolate dehydrogenase (MNXR115888), EC 1.5.1.6
   FORMYL-THF-GLU-N + NADP+ + H2O ⇌ CO2 + NADPH + H+ + THF-GLU-N  (system)
   Genes: XP_021701277.1

3. formate--tetrahydrofolate ligase;formyltetrahydrofolate synthetase;formate:tetrahydrofolate ligase;formate:tetrahydropteroylpolyglutamate ligase;formate-tetrahydrofolate ligase (MNXR115886), EC 6.3.4.3
   ATP + formate + THF-GLU-N ⇌ ADP + FORMYL-THF-GLU-N + phosphate  (system)
   Genes: XP_021710478.1 or XP_021710488.1

4. 10-formyltetrahydrofolate:L-methionyl-tRNAfMet N-formyltransferase (MNXR116055), EC 2.1.2.9
   FORMYL-THF-GLU-N + L-methionyl-tRNAfmet → N-formyl-L-methionyl-tRNAfmet + H+ + THF-GLU-N  (system)
   Genes: XP_001650620.1

5. methenyltetrahydrofolate cyclohydrolase;methenyl tetrahydrofolate cyclohydrolase;5,10-methenyl-tetrahydropteroyl-[gamma-Glu] 5-hydrolase (decyclizing);5,10-methenyltetrahydrofolate 5-hydrolase (decyclizing) (MNXR116053), EC 3.5.4.9
   5-10-METHENYL-THF-GLU-N + H2O ⇌ FORMYL-THF-GLU-N + H+  (system)
   Genes: XP_021706150.1 or XP_021706151.1 or XP_021710478.1 or XP_021710488.1

6. methylenetetrahydrofolate dehydrogenase (MNXR114982), EC 1.5.1.15
   METHYLENE-THF-GLU-N + NAD+ → 5-10-METHENYL-THF-GLU-N + NADH  (system)
   Genes: XP_021706150.1 or XP_021706151.1

7. NADP-dependent methylenetetrahydrofolate dehydrogenase;NADP+-dependent methylenetetrahydrofolate dehydrogenase;NADP-dependent methylene tetrahydrofolate dehydrogenase;5,10-methylenetetrahydrofolate:NADP+ oxidoreductase (MNXR116057), EC 1.5.1.5
   METHYLENE-THF-GLU-N + NADP+ ⇌ 5-10-METHENYL-THF-GLU-N + NADPH  (system)
   Genes: XP_021710478.1 or XP_021710488.1

Genes: XP_021701277.1, XP_021710478.1, XP_021710488.1, XP_001652716.2, XP_001650620.1, XP_021706150.1, XP_021706151.1